One subsystem of AGORA2 Enterococcus faecalis UAA906, a genome-scale metabolic model of Enterococcus faecalis UAA906, version 2.01: 6 reactions and 7 genes.

- L-alanine + glyoxylate => Glycine + Pyruvate in the cytosol. Alanine glyoxylate aminotransferase (irreversible) (EC 2.6.1.44), encoded by SCQ_RS15305 and SCQ_RS15305.
- L-alanine <=> D-alanine in the cytosol. Alanine Racemase (EC 5.1.1.1), encoded by 1157375.3.636.peg.
- 2 D-alanine + ATP => ADP + D-Alanyl-D-alanine + H+ + phosphate in the cytosol. D-alanine--D-alanine ligase (EC 6.3.2.4), no gene assigned.
- N(omega)-(L-Arginino)succinate <=> L-arginine + Fumarate in the cytosol. Argininosuccinate Lyase (EC 4.3.2.1), encoded by 1157375.3.1923_25.peg.
- L-asparagine + H2O => L-aspartate + Ammonium in the cytosol. L-Asparagine Amidohydrolase / Cyanoamino Acid Metabolism / Nitrogen Metabolism Ec:3.5.1.1 Ec:3.5.1.38, encoded by 1157375.3.1101_15.peg.
- 2-Oxoglutarate + L-aspartate <=> L-glutamate + Oxaloacetate in the cytosol. Aspartate Transaminase (EC 2.6.1.1), encoded by 1157375.3.169.peg or 1157375.3.1933.peg or 1157375.3.677.peg.

Subsystem: Alanine and aspartate metabolism